One subsystem of AGORA2 Klebsiella sp M5al, a genome-scale metabolic model of Klebsiella sp M5al, version 2.01: 13 reactions and 13 genes.
Reactions are grouped by the subsystem they have in other AGORA2 strains.

1. Erythrose 4-phosphate dehydrogenase, EC 1.2.1.72
   D-Erythrose 4-phosphate + H2O + NAD+ <=> 4-Phospho-D-erythronate + 2 H+ + NADH  (cytoplasm)
   Genes: Klebsiella_sp_M5al__.RAST.CDS.2563 or Klebsiella_sp_M5al__.RAST.CDS.2613 or Klebsiella_sp_M5al__.RAST.CDS.2256 or Klebsiella_sp_M5al__.RAST.CDS.4805

2. Erythronate 4-phosphate (4per) dehydrogenase, EC 1.1.1.290
   4-Phospho-D-erythronate + NAD+ <=> H+ + NADH + 2-Oxo-3-hydroxy-4-phosphobutanoate  (cytoplasm)
   Genes: Klebsiella_sp_M5al__.RAST.CDS.4097

3. O-Phospho-4-hydroxy-L-threonine:2-oxoglutarate aminotransferase, EC 2.6.1.52
   L-glutamate + 2-Oxo-3-hydroxy-4-phosphobutanoate <=> 2-Oxoglutarate + O-Phospho-4-hydroxy-L-threonine  (cytoplasm)
   Genes: Klebsiella_sp_M5al__.RAST.CDS.1905

4. 4-Hydroxy-L-threonine synthase, EC 4.2.3.1
   H2O + O-Phospho-4-hydroxy-L-threonine => 4-Hydroxy-L-threonine + phosphate  (cytoplasm)
   Genes: Klebsiella_sp_M5al__.RAST.CDS.819

5. NAD-dependent threonine 4-phosphate dehydrogenase, EC 1.1.1.262
   NAD+ + O-Phospho-4-hydroxy-L-threonine <=> 2-Amino-3-oxo-4-phosphonooxybutyrate + H+ + NADH  (cytoplasm)
   Genes: Klebsiella_sp_M5al__.RAST.CDS.3033 or Klebsiella_sp_M5al__.RAST.CDS.875

6. pyridoxine 5-phosphate synthase, EC 2.6.99.2
   3-Amino-2-oxopropyl phosphate + 1-deoxy-D-xylulose 5-phosphate => 2 H2O + H+ + Pyridoxine 5-phosphate + phosphate  (cytoplasm)
   Genes: Klebsiella_sp_M5al__.RAST.CDS.4268

7. Pyridoxine 5-Phosphate Oxidase, EC 1.4.3.5
   O2 + Pyridoxine 5-phosphate => Hydrogen peroxide + Pyridoxal 5-phosphate  (cytoplasm)
   Genes: Klebsiella_sp_M5al__.RAST.CDS.3286

8. pyridoxine 5-phosphate oxidase (anaerboic, EC 1.4.3.5
   NAD+ + Pyridoxine 5-phosphate => H+ + NADH + Pyridoxal 5-phosphate  (cytoplasm)

9. Pyridoxine biosynthesis glutamine amidotransferase, EC 2.4.2.-
   Glyceraldehyde 3-phosphate + L-glutamine + D-ribulose 5-phosphate(2-) => L-glutamate + 3 H2O + H+ + phosphate + Pyridoxal 5-phosphate  (cytoplasm)

10. Pyridoxamine Kinase, EC 2.7.1.35
   ATP + Pyridoxamine => ADP + H+ + Pyridoxamine 5-phosphate  (cytoplasm)
   Genes: Klebsiella_sp_M5al__.RAST.CDS.4145 or Klebsiella_sp_M5al__.RAST.CDS.3284

11. Pyridoxamine 5-Phosphate Oxidase, EC 1.4.3.5
   H2O + O2 + Pyridoxamine 5-phosphate => Hydrogen peroxide + Ammonium + Pyridoxal 5-phosphate  (cytoplasm)
   Genes: Klebsiella_sp_M5al__.RAST.CDS.3286

12. Pyridoxal Kinase, EC 2.7.1.35
   ATP + Pyridoxal => ADP + H+ + Pyridoxal 5-phosphate  (cytoplasm)
   Genes: Klebsiella_sp_M5al__.RAST.CDS.3284 or Klebsiella_sp_M5al__.RAST.CDS.4145

13. Pyridoxine Kinase, EC 2.7.1.35
   ATP + Pyridoxine => ADP + H+ + Pyridoxine 5-phosphate  (cytoplasm)
   Genes: Klebsiella_sp_M5al__.RAST.CDS.3284 or Klebsiella_sp_M5al__.RAST.CDS.4145

Subsystem: Vitamin B6 metabolism